Biosynthesis of cofactors - Chlamydia serpentis
KEGG pathway csee01240
Organism: Chlamydia serpentis (Prokaryotes > Bacteria > Chlamydiota > Chlamydia)
Projected from a reference pathway through KEGG orthologs, so not all of it need apply to this organism.
Class: Pathway map

[Heme biosynthesis, plants and bacteria, glutamate => heme (module M00121, complete in this genome)]
1) L-Glutamate => L-Glutamyl-tRNA(Glu). tRNA(Glu) + L-Glutamate + ATP <=> L-Glutamyl-tRNA(Glu) + Diphosphate + AMP (R05578, EC 6.1.1.17). Catalysed by glutamyl-tRNA synthetase: gltX (C10C_0518).
2) L-Glutamyl-tRNA(Glu) => (S)-4-Amino-5-oxopentanoate. L-Glutamyl-tRNA(Glu) + NADPH + H+ <=> (S)-4-Amino-5-oxopentanoate + tRNA(Glu) + NADP+ (R04109, EC 1.2.1.70). Catalysed by glutamyl-tRNA reductase: hemA (C10C_0684).
3) (S)-4-Amino-5-oxopentanoate => 5-Aminolevulinate. 5-Aminolevulinate <=> (S)-4-Amino-5-oxopentanoate (R02272, EC 5.4.3.8). Catalysed by glutamate-1-semialdehyde 2,1-aminomutase: hemL (C10C_0116).
4) 5-Aminolevulinate => Porphobilinogen. 2 5-Aminolevulinate <=> Porphobilinogen + 2 H2O (R00036, EC 4.2.1.24). Catalysed by porphobilinogen synthase: hemB (C10C_0714).
5) Porphobilinogen => Hydroxymethylbilane. 4 Porphobilinogen + H2O <=> Hydroxymethylbilane + 4 Ammonia (R00084, EC 2.5.1.61). Catalysed by hydroxymethylbilane synthase: hemC (C10C_0032).
6) Hydroxymethylbilane => Uroporphyrinogen III. Hydroxymethylbilane <=> Uroporphyrinogen III + H2O (R03165, EC 4.2.1.75). Catalysed by uroporphyrinogen-III synthase: C10C_0476.
7) Uroporphyrinogen III => Coproporphyrinogen III. Uroporphyrinogen III <=> Coproporphyrinogen III + 4 CO2 (R03197, EC 4.1.1.37). Catalysed by uroporphyrinogen decarboxylase: hemE (C10C_0862).
8) Coproporphyrinogen III => Protoporphyrinogen IX. Coproporphyrinogen III + 2 S-Adenosyl-L-methionine <=> Protoporphyrinogen IX + 2 CO2 + 2 L-Methionine + 2 5'-Deoxyadenosine (R06895, EC 1.3.98.3). Catalysed by oxygen-independent coproporphyrinogen III oxidase: hemN_2 (C10C_0861).
9) Protoporphyrinogen IX => Protoporphyrin. Protoporphyrinogen IX + 3 Oxygen <=> Protoporphyrin + 3 Hydrogen peroxide (R03222, EC 1.3.3.4). Catalysed by protoporphyrinogen/coproporphyrinogen III oxidase: hemY (C10C_0860).
10) Protoporphyrin => Heme. Protoporphyrin + Fe2+ <=> Heme + 2 H+ (R00310, EC 4.98.1.1). Catalysed by protoporphyrin/coproporphyrin ferrochelatase: hemH (C10C_0565).

[Pyrimidine ribonucleotide biosynthesis, UMP => UDP/UTP,CDP/CTP (module M00052, complete in this genome)]
1) UMP <=> UDP. ATP + UMP <=> ADP + UDP (R00158, EC 2.7.4.22). Catalysed by uridylate kinase: pyrH (C10C_0665).
2) UDP <=> UTP. ATP + UDP <=> ADP + UTP (R00156, EC 2.7.4.6). Catalysed by nucleoside-diphosphate kinase: ndk (C10C_0582).
3) UTP => CTP. ATP + UTP + Ammonia <=> ADP + Orthophosphate + CTP (R00571, EC 6.3.4.2). Catalysed by CTP synthase: pyrG (C10C_0207). Alternatively: ATP + UTP + L-Glutamine + H2O <=> ADP + Orthophosphate + CTP + L-Glutamate (R00573, EC 6.3.4.2). Catalysed by CTP synthase: pyrG.
4) CTP <=> CDP. ATP + CDP <=> ADP + CTP (R00570, EC 2.7.4.6). Catalysed by nucleoside-diphosphate kinase: ndk.

[Biotin biosynthesis, pimeloyl-ACP/CoA => biotin (module M00123, complete in this genome)]
1) Pimeloyl-[acyl-carrier protein] => 8-Amino-7-oxononanoate. Pimeloyl-[acyl-carrier protein] + L-Alanine <=> 8-Amino-7-oxononanoate + Acyl-carrier protein + CO2 (R10124, EC 2.3.1.47). Catalysed by 8-amino-7-oxononanoate synthase: C10C_0896, bioF (C10C_1017).
2) New starting compound: Pimeloyl-CoA => 8-Amino-7-oxononanoate. Pimeloyl-CoA + L-Alanine <=> 8-Amino-7-oxononanoate + CoA + CO2 (R03210, EC 2.3.1.47). Catalysed by 8-amino-7-oxononanoate synthase: C10C_0896, bioF.
3) 8-Amino-7-oxononanoate => 7,8-Diaminononanoate. S-Adenosyl-L-methionine + 8-Amino-7-oxononanoate <=> S-Adenosyl-4-methylthio-2-oxobutanoate + 7,8-Diaminononanoate (R03231, EC 2.6.1.62). Catalysed by adenosylmethionine---8-amino-7-oxononanoate aminotransferase: bioA_1 (C10C_1013), bioA_2 (C10C_1015).
4) 7,8-Diaminononanoate => Dethiobiotin. ATP + 7,8-Diaminononanoate + CO2 <=> ADP + Orthophosphate + Dethiobiotin (R03182, EC 6.3.3.3). Catalysed by dethiobiotin synthetase: bioD1 (C10C_1016).
5) Dethiobiotin => Biotin. Dethiobiotin + Sulfur donor + 2 S-Adenosyl-L-methionine + 2 e- + 2 H+ <=> Biotin + 2 L-Methionine + 2 5'-Deoxyadenosine (R01078, EC 2.8.1.6). Catalysed by biotin synthase: bioB (C10C_1018).

[Riboflavin biosynthesis, plants and bacteria, GTP => riboflavin/FMN/FAD (module M00125, partly present)]
1) GTP => 2,5-Diamino-6-(5-phospho-D-ribosylamino)pyrimidin-4(3H)-one. GTP + 4 H2O <=> Formate + 2,5-Diamino-6-(5-phospho-D-ribosylamino)pyrimidin-4(3H)-one + 2 Orthophosphate (R00425, EC 3.5.4.25). Catalysed by 3,4-dihydroxy 2-butanone 4-phosphate synthase / GTP cyclohydrolase II: ribBA (C10C_0842).
2) 2,5-Diamino-6-(5-phospho-D-ribosylamino)pyrimidin-4(3H)-one => 5-Amino-6-(5'-phosphoribosylamino)uracil. 2,5-Diamino-6-(5-phospho-D-ribosylamino)pyrimidin-4(3H)-one + H2O <=> 5-Amino-6-(5'-phosphoribosylamino)uracil + Ammonia (R03459, EC 3.5.4.26). Catalysed by diaminohydroxyphosphoribosylaminopyrimidine deaminase / 5-amino-6-(5-phosphoribosylamino)uracil reductase: ribD (C10C_0841).
3) 5-Amino-6-(5'-phosphoribosylamino)uracil => 5-Amino-6-(5'-phospho-D-ribitylamino)uracil. 5-Amino-6-(5'-phospho-D-ribitylamino)uracil + NADP+ <=> 5-Amino-6-(5'-phosphoribosylamino)uracil + NADPH + H+ (R03458, EC 1.1.1.193). Catalysed by diaminohydroxyphosphoribosylaminopyrimidine deaminase / 5-amino-6-(5-phosphoribosylamino)uracil reductase: ribD.
4) 5-Amino-6-(5'-phospho-D-ribitylamino)uracil => 5-Amino-6-(1-D-ribitylamino)uracil. Reaction R07280. No gene is listed for this step.
5) New starting compound: D-Ribulose 5-phosphate => L-3,4-Dihydroxybutan-2-one 4-phosphate. D-Ribulose 5-phosphate <=> L-3,4-Dihydroxybutan-2-one 4-phosphate + Formate (R07281, EC 4.1.99.12). Catalysed by 3,4-dihydroxy 2-butanone 4-phosphate synthase / GTP cyclohydrolase II: ribBA.
6) 5-Amino-6-(1-D-ribitylamino)uracil + L-3,4-Dihydroxybutan-2-one 4-phosphate => 6,7-Dimethyl-8-(D-ribityl)lumazine. 5-Amino-6-(1-D-ribitylamino)uracil + L-3,4-Dihydroxybutan-2-one 4-phosphate <=> 6,7-Dimethyl-8-(D-ribityl)lumazine + 2 H2O + Orthophosphate (R04457, EC 2.5.1.78). Catalysed by 6,7-dimethyl-8-ribityllumazine synthase: ribH (C10C_0843).
7) 6,7-Dimethyl-8-(D-ribityl)lumazine => Riboflavin. 2 6,7-Dimethyl-8-(D-ribityl)lumazine <=> Riboflavin + 5-Amino-6-(1-D-ribitylamino)uracil (R00066, EC 2.5.1.9). Catalysed by riboflavin synthase: ribE (C10C_0488).
8) Riboflavin => FMN. ATP + Riboflavin <=> ADP + FMN (R00549, EC 2.7.1.26). Catalysed by riboflavin kinase / FMN adenylyltransferase: ribF (C10C_0291).
9) FMN => FAD. ATP + FMN <=> Diphosphate + FAD (R00161, EC 2.7.7.2). Catalysed by riboflavin kinase / FMN adenylyltransferase: ribF.

[Pimeloyl-ACP biosynthesis, BioC-BioH pathway, malonyl-ACP => pimeloyl-ACP (module M00572, partly present)]
1) Malonyl-[acyl-carrier protein] => Malonyl-[acp] methyl ester. Reaction R09543. No gene is listed for this step.
2) Malonyl-[acp] methyl ester => 3-Ketoglutaryl-[acp] methyl ester. Malonyl-[acp] methyl ester + Malonyl-[acyl-carrier protein] <=> 3-Ketoglutaryl-[acp] methyl ester + CO2 + Acyl-carrier protein (R10115, EC 2.3.1.179). Catalysed by 3-oxoacyl-[acyl-carrier-protein] synthase II: fabF (C10C_0889).
3) 3-Ketoglutaryl-[acp] methyl ester => 3-Hydroxyglutaryl-[acp] methyl ester. 3-Ketoglutaryl-[acp] methyl ester + NADPH + H+ <=> 3-Hydroxyglutaryl-[acp] methyl ester + NADP+ (R10116, EC 1.1.1.100). Catalysed by 3-oxoacyl-[acyl-carrier protein] reductase: fabG (C10C_0266).
4) 3-Hydroxyglutaryl-[acp] methyl ester => Enoylglutaryl-[acp] methyl ester. 3-Hydroxyglutaryl-[acp] methyl ester <=> Enoylglutaryl-[acp] methyl ester + H2O (R10117, EC 4.2.1.59). Catalysed by 3-hydroxyacyl-[acyl-carrier-protein] dehydratase: fabZ (C10C_0615).
5) Enoylglutaryl-[acp] methyl ester => Glutaryl-[acp] methyl ester. Enoylglutaryl-[acp] methyl ester + NADPH + H+ <=> Glutaryl-[acp] methyl ester + NADP+ (R10118, EC 1.3.1.10). Catalysed by enoyl-[acyl-carrier protein] reductase I: fabI (C10C_0370).
6) Glutaryl-[acp] methyl ester => 3-Ketopimeloyl-[acp] methyl ester. Glutaryl-[acp] methyl ester + Malonyl-[acyl-carrier protein] <=> 3-Ketopimeloyl-[acp] methyl ester + CO2 + Acyl-carrier protein (R10119, EC 2.3.1.179). Catalysed by 3-oxoacyl-[acyl-carrier-protein] synthase II: fabF.
7) 3-Ketopimeloyl-[acp] methyl ester => 3-Hydroxypimeloyl-[acp] methyl ester. 3-Ketopimeloyl-[acp] methyl ester + NADPH + H+ <=> 3-Hydroxypimeloyl-[acp] methyl ester + NADP+ (R10120, EC 1.1.1.100). Catalysed by 3-oxoacyl-[acyl-carrier protein] reductase: fabG.
8) 3-Hydroxypimeloyl-[acp] methyl ester => Enoylpimeloyl-[acp] methyl ester. 3-Hydroxypimeloyl-[acp] methyl ester <=> Enoylpimeloyl-[acp] methyl ester + H2O (R10121, EC 4.2.1.59). Catalysed by 3-hydroxyacyl-[acyl-carrier-protein] dehydratase: fabZ.
9) Enoylpimeloyl-[acp] methyl ester => Pimeloyl-[acyl-carrier protein] methyl ester. Enoylpimeloyl-[acp] methyl ester + NADPH + H+ <=> Pimeloyl-[acyl-carrier protein] methyl ester + NADP+ (R10122, EC 1.3.1.10). Catalysed by enoyl-[acyl-carrier protein] reductase I: fabI.
10) Pimeloyl-[acyl-carrier protein] methyl ester => Pimeloyl-[acyl-carrier protein]. Reaction R09725. No gene is listed for this step.

[Heme biosynthesis, bacteria, glutamyl-tRNA => coproporphyrin III => heme (module M00926, partly present)]
1) L-Glutamyl-tRNA(Glu) => (S)-4-Amino-5-oxopentanoate. Reaction R04109 (hemA), as in step 2 of module M00121.
2) (S)-4-Amino-5-oxopentanoate => 5-Aminolevulinate. Reaction R02272 (hemL), as in step 3 of module M00121.
3) 5-Aminolevulinate => Porphobilinogen. Reaction R00036 (hemB), as in step 4 of module M00121.
4) Porphobilinogen => Hydroxymethylbilane. Reaction R00084 (hemC), as in step 5 of module M00121.
5) Hydroxymethylbilane => Uroporphyrinogen III. Reaction R03165 (C10C_0476), as in step 6 of module M00121.
6) Uroporphyrinogen III => Coproporphyrinogen III. Reaction R03197 (hemE), as in step 7 of module M00121.
7) Coproporphyrinogen III => Coproporphyrin III. Coproporphyrinogen III + 3 Oxygen <=> Coproporphyrin III + 3 Hydrogen peroxide (R04178, EC 1.3.3.15). Catalysed by protoporphyrinogen/coproporphyrinogen III oxidase: hemY.
8) Coproporphyrin III => Fe-coproporphyrin III. Fe-coproporphyrin III + 2 H+ <=> Coproporphyrin III + Fe2+ (R11329, EC 4.99.1.9). Catalysed by protoporphyrin/coproporphyrin ferrochelatase: hemH.
9) Fe-coproporphyrin III => Heme. Reaction R11522. No gene is listed for this step.

[Tetrahydrofolate biosynthesis, mediated by ribA and trpF, GTP => THF (module M00840, partly present)]
1) GTP => 2,5-Diamino-6-(5-phospho-D-ribosylamino)pyrimidin-4(3H)-one. Reaction R00425 (ribBA), as in step 1 of module M00125.
2) 2,5-Diamino-6-(5-phospho-D-ribosylamino)pyrimidin-4(3H)-one => Dihydroneopterin phosphate. Reaction R11072. No gene is listed for this step.
3) Dihydroneopterin phosphate => 7,8-Dihydroneopterin. Reaction R04621. No gene is listed for this step.
4) 7,8-Dihydroneopterin => 6-(Hydroxymethyl)-7,8-dihydropterin. 7,8-Dihydroneopterin <=> Glycolaldehyde + 6-(Hydroxymethyl)-7,8-dihydropterin (R03504, EC 4.1.2.25). Catalysed by 7,8-dihydroneopterin aldolase/epimerase/oxygenase: C10C_0728.
5) 6-(Hydroxymethyl)-7,8-dihydropterin => 6-Hydroxymethyl-7,8-dihydropterin diphosphate. ATP + 6-(Hydroxymethyl)-7,8-dihydropterin <=> AMP + 6-Hydroxymethyl-7,8-dihydropterin diphosphate (R03503, EC 2.7.6.3). Catalysed by 2-amino-4-hydroxy-6-hydroxymethyldihydropteridine diphosphokinase / dihydropteroate synthase: folP (C10C_0729).
6) From the product of step 4: 6-(Hydroxymethyl)-7,8-dihydropterin => Dihydropteroate. 6-(Hydroxymethyl)-7,8-dihydropterin + 4-Aminobenzoate <=> Dihydropteroate + H2O (R03066, EC 2.5.1.15). Catalysed by 2-amino-4-hydroxy-6-hydroxymethyldihydropteridine diphosphokinase / dihydropteroate synthase: folP.
7) From the product of step 5: 6-Hydroxymethyl-7,8-dihydropterin diphosphate => Dihydropteroate. 6-Hydroxymethyl-7,8-dihydropterin diphosphate + 4-Aminobenzoate <=> Diphosphate + Dihydropteroate (R03067, EC 2.5.1.15). Catalysed by 2-amino-4-hydroxy-6-hydroxymethyldihydropteridine diphosphokinase / dihydropteroate synthase: folP.
8) Dihydropteroate => Dihydrofolate. ATP + Dihydropteroate + L-Glutamate <=> ADP + Orthophosphate + Dihydrofolate (R02237, EC 6.3.2.12, 6.3.2.17). Catalysed by dihydrofolate synthase / folylpolyglutamate synthase: C10C_0731.
9) Dihydrofolate <=> Tetrahydrofolate. Tetrahydrofolate + NAD+ <=> Dihydrofolate + NADH + H+ (R00936, EC 1.5.1.3). Catalysed by dihydrofolate reductase: folA (C10C_0730). Alternatively: Tetrahydrofolate + NADP+ <=> Dihydrofolate + NADPH + H+ (R00939, EC 1.5.1.3). Catalysed by dihydrofolate reductase: folA.

[C1-unit interconversion, prokaryotes (module M00140, partly present)]
1) Tetrahydrofolate => 5,10-Methylenetetrahydrofolate. 5,10-Methylenetetrahydrofolate + Glycine + H2O <=> Tetrahydrofolate + L-Serine (R00945, EC 2.1.2.1). Catalysed by glycine hydroxymethyltransferase: glyA (C10C_0475).
2) 5,10-Methylenetetrahydrofolate <=> 5,10-Methenyltetrahydrofolate. 5,10-Methylenetetrahydrofolate + NADP+ <=> 5,10-Methenyltetrahydrofolate + NADPH (R01220, EC 1.5.1.5). Catalysed by methylenetetrahydrofolate dehydrogenase (NADP+) / methenyltetrahydrofolate cyclohydrolase: folD (C10C_0305).
3) 5,10-Methenyltetrahydrofolate <=> 10-Formyltetrahydrofolate. 5,10-Methenyltetrahydrofolate + H2O <=> 10-Formyltetrahydrofolate + H+ (R01655, EC 3.5.4.9). Catalysed by methylenetetrahydrofolate dehydrogenase (NADP+) / methenyltetrahydrofolate cyclohydrolase: folD.
4) 10-Formyltetrahydrofolate => Tetrahydrofolate. Reaction R00943. No gene is listed for this step.

[Adenine ribonucleotide biosynthesis, IMP => ADP,ATP (module M00049, partly present)]
1) IMP => N6-(1,2-Dicarboxyethyl)-AMP. Reaction R01135. No gene is listed for this step.
2) N6-(1,2-Dicarboxyethyl)-AMP => AMP. Reaction R01083. No gene is listed for this step.
3) AMP => ADP. ATP + AMP <=> 2 ADP (R00127, EC 2.7.4.3). Catalysed by adenylate kinase: adk (C10C_0217).
4) ADP => ATP. ATP + NDP <=> ADP + Nucleoside triphosphate (R00331, EC 2.7.4.6). Catalysed by nucleoside-diphosphate kinase: ndk.

[Lipoic acid biosynthesis, plants and bacteria, octanoyl-ACP => dihydrolipoyl-E2/H (module M00881, partly present)]
1) Octanoyl-[acp] => [Lipoyl-carrier protein E2]-N6-octanoyl-L-lysine. Reaction R12427. No gene is listed for this step.
2) [Lipoyl-carrier protein E2]-N6-octanoyl-L-lysine => Enzyme N6-(dihydrolipoyl)lysine. [Lipoyl-carrier protein E2]-N6-octanoyl-L-lysine + [Fe-S] cluster scaffold protein carrying a [4Fe-4S]2+ cluster + 2 S-Adenosyl-L-methionine + 2 Reduced [2Fe-2S] ferredoxin + 8 H+ <=> Enzyme N6-(dihydrolipoyl)lysine + [Fe-S] cluster scaffold protein + 2 Hydrogen sulfide + 4 Fe2+ + 2 L-Methionine + 2 5'-Deoxyadenosine + 2 Oxidized [2Fe-2S] ferredoxin (R12423, EC 2.8.1.8). Catalysed by lipoyl synthase: lipA (C10C_0802).
3) From the substrate of step 1: Octanoyl-[acp] => [Glycine cleavage system H]-N6-octanoyl-L-lysine. Reaction R12428. No gene is listed for this step.
4) [Glycine cleavage system H]-N6-octanoyl-L-lysine => Dihydrolipoylprotein. [Glycine cleavage system H]-N6-octanoyl-L-lysine + [Fe-S] cluster scaffold protein carrying a [4Fe-4S]2+ cluster + 2 S-Adenosyl-L-methionine + 2 Reduced [2Fe-2S] ferredoxin + 8 H+ <=> Dihydrolipoylprotein + [Fe-S] cluster scaffold protein + 2 Hydrogen sulfide + 4 Fe2+ + 2 L-Methionine + 2 5'-Deoxyadenosine + 2 Oxidized [2Fe-2S] ferredoxin (R12424, EC 2.8.1.8). Catalysed by lipoyl synthase: lipA.

[Further reactions]
* Demethylmenaquinol => Menaquinol. Demethylmenaquinol + S-Adenosyl-L-methionine <=> Menaquinol + S-Adenosyl-L-homocysteine (R09736, EC 2.1.1.163). Catalysed by demethylmenaquinone methyltransferase / 2-methoxy-6-polyprenyl-1,4-benzoquinol methylase: ubiE (C10C_0470).
* 4-Hydroxybenzoate + all-trans-Polyprenyl diphosphate => 4-Hydroxy-3-polyprenylbenzoate. all-trans-Polyprenyl diphosphate + 4-Hydroxybenzoate <=> 4-Hydroxy-3-polyprenylbenzoate + Diphosphate (R05000, EC 2.5.1.39). Catalysed by 4-hydroxybenzoate polyprenyltransferase: ubiA (C10C_0237).
* 4-Hydroxy-3-polyprenylbenzoate => 2-Polyprenylphenol. 2-Polyprenylphenol + CO2 <=> 4-Hydroxy-3-polyprenylbenzoate (R04985, EC 4.1.1.98). Catalysed by flavin prenyltransferase: bsdB (C10C_0236).
* 2-Methoxy-6-all-trans-polyprenyl-1,4-benzoquinol => 5-Methoxy-2-methyl-3-(all-trans-polyprenyl)benzene-1,4-diol. S-Adenosyl-L-methionine + 2-Methoxy-6-all-trans-polyprenyl-1,4-benzoquinol <=> S-Adenosyl-L-homocysteine + 5-Methoxy-2-methyl-3-(all-trans-polyprenyl)benzene-1,4-diol (R09737, EC 2.1.1.201). Catalysed by demethylmenaquinone methyltransferase / 2-methoxy-6-polyprenyl-1,4-benzoquinol methylase: ubiE.
* Orotate + 5-Phospho-alpha-D-ribose 1-diphosphate => Orotidine 5'-phosphate. Orotidine 5'-phosphate + Diphosphate <=> Orotate + 5-Phospho-alpha-D-ribose 1-diphosphate (R01870, EC 2.4.2.10). Catalysed by orotate phosphoribosyltransferase: pyrE (C10C_0570).
* 3-[(1-Carboxyvinyl)oxy]benzoate => 6-Amino-6-deoxyfutalosine. S-Adenosyl-L-methionine + 3-[(1-Carboxyvinyl)oxy]benzoate + H2O <=> 6-Amino-6-deoxyfutalosine + L-Methionine + HCO3- (R10667, EC 2.5.1.120). Catalysed by aminodeoxyfutalosine synthase: C10C_0468.
* Dehypoxanthine futalosine => Cyclic dehypoxanthine futalosine. Dehypoxanthine futalosine + S-Adenosyl-L-methionine <=> Cyclic dehypoxanthine futalosine + 5'-Deoxyadenosine + L-Methionine (R08588, EC 1.21.98.1). Catalysed by cyclic dehypoxanthinyl futalosine synthase: C10C_0884.
* Dephospho-CoA => CoA. ATP + Dephospho-CoA <=> ADP + CoA (R00130, EC 2.7.1.24). Catalysed by dephospho-CoA kinase: coaE (C10C_0573).
* 8-Amino-7-(carboxyamino)nonanoate => Dethiobiotin. 8-Amino-7-(carboxyamino)nonanoate + ATP <=> Dethiobiotin + ADP + Orthophosphate (R12934, EC 6.3.3.3). Catalysed by dethiobiotin synthetase: bioD1.
* Dihydrofolate <=> Folate. Dihydrofolate + NAD+ <=> Folate + NADH + H+ (R02235, EC 1.5.1.3). Catalysed by dihydrofolate reductase: folA.
* Folate => Tetrahydrofolate. Tetrahydrofolate + 2 NAD+ <=> Folate + 2 NADH + 2 H+ (R00937, EC 1.5.1.3). Catalysed by dihydrofolate reductase: folA.
* Tetrahydrofolate <=> THF-L-glutamate. ATP + Tetrahydrofolate + L-Glutamate <=> ADP + Orthophosphate + THF-L-glutamate (R00942, EC 6.3.2.17). Catalysed by dihydrofolate synthase / folylpolyglutamate synthase: C10C_0731.
* Folate => Tetrahydrofolate. Tetrahydrofolate + 2 NADP+ <=> Folate + 2 NADPH + 2 H+ (R00940, EC 1.5.1.3). Catalysed by dihydrofolate reductase: folA.
* Dihydrofolate <=> Folate. Dihydrofolate + NADP+ <=> Folate + NADPH + H+ (R02236, EC 1.5.1.3). Catalysed by dihydrofolate reductase: folA.
* Enzyme N6-(dihydrolipoyl)lysine <=> Enzyme N6-(lipoyl)lysine. Enzyme N6-(dihydrolipoyl)lysine + NAD+ <=> Enzyme N6-(lipoyl)lysine + NADH + H+ (R07618, EC 1.8.1.4). Catalysed by dihydrolipoyl dehydrogenase: pdhD (C10C_0803).
* L-Cysteine => [Enzyme]-S-sulfanylcysteine. [Enzyme]-cysteine + L-Cysteine <=> [Enzyme]-S-sulfanylcysteine + L-Alanine (R07460, EC 2.8.1.7). Catalysed by cysteine desulfurase: iscS_1 (C10C_0360), iscS_2 (C10C_0832).
* Octanoic acid => [Lipoyl-carrier protein E2]-N6-octanoyl-L-lysine. ATP + Octanoic acid + Lipoyl-carrier protein E2 <=> [Lipoyl-carrier protein E2]-N6-octanoyl-L-lysine + AMP + Diphosphate (R12429, EC 6.3.1.20). Catalysed by lipoate---protein ligase: lipM (C10C_0402), lplA (C10C_0581).
* 7,8-Dihydrobiopterin => Tetrahydrobiopterin. Tetrahydrobiopterin + NADP+ <=> 7,8-Dihydrobiopterin + NADPH + H+ (R11765, EC 1.5.1.3). Catalysed by dihydrofolate reductase: folA.
* THF-polyglutamate <=> THF-polyglutamate. ATP + THF-polyglutamate(n) + L-Glutamate <=> ADP + Orthophosphate + THF-polyglutamate(n+1) (R04241, EC 6.3.2.17). Catalysed by dihydrofolate synthase / folylpolyglutamate synthase: C10C_0731.

[Modules complete in this genome]
* Pyrimidine ribonucleotide biosynthesis, UMP => UDP/UTP,CDP/CTP (M00052)
* Heme biosynthesis, plants and bacteria, glutamate => heme (M00121)
* Biotin biosynthesis, pimeloyl-ACP/CoA => biotin (M00123)
